Cardiolipin Biosynthesis CL(i-14:0/i-18:0/20:0/a-21:0) (SMP0464169)

Organism: Homo sapiens
Category: Metabolite Pathway / Metabolic

Summary
Cardiolipin (CL) is an important component of the inner mitochondrial membrane where it constitutes about 20% of the total lipid composition. It is essential for the optimal function of numerous enzymes that are involved in mitochondrial energy metabolism (Wikipedia). Cardiolipin biosynthesis occurs mainly in the mitochondria, but there also exists an alternative synthesis route for CDP-diacylglycerol that takes place in the endoplasmic reticulum. This second route may supplement this pathway. All membrane-localized enzymes are coloured dark green in the image. First, dihydroxyacetone phosphate (or glycerone phosphate) from glycolysis is used by the cytosolic enzyme glycerol-3-phosphate dehydrogenase [NAD(+)] to synthesize sn-glycerol 3-phosphate. Second, the mitochondrial outer membrane enzyme glycerol-3-phosphate acyltransferase esterifies an acyl-group to the sn-1 position of sn-glycerol 3-phosphate to form 1-acyl-sn-glycerol 3-phosphate (lysophosphatidic acid or LPA). Third, the enzyme 1-acyl-sn-glycerol-3-phosphate acyltransferase converts LPA into phosphatidic acid (PA or 1,2-diacyl-sn-glycerol 3-phosphate) by esterifying an acyl-group to the sn-2 position of the glycerol backbone. PA is then transferred to the inner mitochondrial membrane to continue cardiolipin synthesis. Fourth, magnesium-dependent phosphatidate cytidylyltransferase catalyzes the conversion of PA into CDP-diacylglycerol. Fifth, CDP-diacylglycerol--glycerol-3-phosphate 3-phosphatidyltransferase synthesizes phosphatidylglycerophosphate (PGP). Sixth, phosphatidylglycerophosphatase and protein-tyrosine phosphatase dephosphorylates PGP to form phosphatidylglycerol (PG). Last, cardiolipin synthase catalyzes the synthesis of cardiolipin by transferring a phosphatidyl group from a second CDP-diacylglycerol to PG. It requires a divalent metal cation cofactor.

References
PMID 16678169, PMID 21173190, PMID 22409430, PMID 16460752, PMID 24549054, PMID 7772607, PMID 14702039, PMID 17974005